cob(II)yrinate a,c-diamide biosynthesis II (late cobalt incorporation) in an organism or community that the file does not name
Subsystem of output_orthofinder_from_CFT073 (PaulineGHG/aucomana), a genome-scale metabolic model of an organism or community that the file does not name. It holds 3 reactions and 4 genes.

1. CobB protein
   hydrogenobyrinate + 2 L-glutamine + 2 ATP + 2 H2O => 2 H+ + 2 L-glutamate + hydrogenobyrinate a,c-diamide + 2 ADP + 2 phosphate  (cytosol)
   Genes: EC042_1190

2. Siroheme synthase
   S-adenosyl-L-methionine + uroporphyrinogen-III => H+ + S-adenosyl-L-homocysteine + precorrin-1  (cytosol)
   Genes: (EC042_3732) or (EC042_3630) or (EC042_4178)

3. Putative uroporphyrin-III C-methyltransferase
   S-adenosyl-L-methionine + precorrin-1 => S-adenosyl-L-homocysteine + precorrin-2  (cytosol)
   Genes: (EC042_3732) or (EC042_4178)